One subsystem of AGORA2 Staphylococcus aureus A10102, a genome-scale metabolic model of Staphylococcus aureus A10102, version 2.01: 3 reactions and 2 genes.

1. 6, 7-Dihydropteridine Reductase, EC 1.5.1.34
   6,7-dihydrobiopterin + H+ + NADH → NAD+ + 5,6,7,8-tetrahydrobiopterin  (cytosol)
   Genes: SAQG_RS08785

2. GTP Cyclohydrolase I, EC 3.5.4.16
   GTP + H2O → 7,8-dihydroneopterin 3-triphosphate(4-) + Formate + H+  (cytosol)
   Genes: 553601.3.2114_2.peg

3. NADPH:6, 7-Dihydropteridine Oxidoreductase Ec:1.5.1.34
   6,7-dihydrobiopterin + H+ + NADPH → NADP+ + 5,6,7,8-tetrahydrobiopterin  (cytosol)
   Genes: SAQG_RS08785

Genes: SAQG_RS08785, 553601.3.2114_2.peg

Subsystem: Tetrahydrobiopterin metabolism